C_symbiosum (DriesClose/Validation-PaRMMoSaHN): peptido-conjugates in tissue regeneration biosynthesis
Organism: an organism or community that the file does not name
12 reactions and 5 genes.

1. glutathione gamma-glutamylaminopeptidase (rxn00350_c0), EC 3.4.19.13
   H2O + GSH => L-Glutamate + Cys-Gly  (cytosol)
   Genes: NOEMGP_01430 or NOEMGP_11030 or NOEMGP_12255 or NOEMGP_15245 or NOEMGP_22290

2. leukotriene-C4 hydrolase (rxn02727_c0), EC 2.3.2.2
   H2O + Leukotriene C4 <=> L-Glutamate + LTD4  (cytosol)
   Genes: NOEMGP_01430 or NOEMGP_11030 or NOEMGP_12255 or NOEMGP_15245 or NOEMGP_22290

3. (5-Glutamyl)-peptide:amino-acid 5-glutamyltransferase (rxn02791_c0), EC 2.3.2.2
   L-Glutamate + L-3-Cyanoalanine <=> H2O + gamma-Glutamyl-beta-cyanoalanine  (cytosol)
   Genes: NOEMGP_01430 or NOEMGP_11030 or NOEMGP_12255 or NOEMGP_15245 or NOEMGP_22290

4. gamma-glutamyltranspeptidase family protein (rxn02792_c0), EC 2.3.2.2
   H+ + L-Glutamate + L-3-Cyanoalanine => H2O + CO2 + gamma-Glutamyl-3-aminopropiononitrile  (cytosol)
   Genes: NOEMGP_01430 or NOEMGP_11030 or NOEMGP_12255 or NOEMGP_15245 or NOEMGP_22290

5. gamma-Glutamyl-beta-aminopropiononitrile amidohydrolase (rxn14123_c0), EC 2.3.2.2
   L-Glutamate + 3-Aminopropiononitrile <=> H2O + gamma-Glutamyl-3-aminopropiononitrile  (cytosol)
   Genes: NOEMGP_01430 or NOEMGP_11030 or NOEMGP_12255 or NOEMGP_15245 or NOEMGP_22290

6. (5-Glutamyl)-peptide:amino-acid 5-glutamyltransferase (rxn11577_c0), EC 2.3.2.2
   Leukotriene C4 + Amino acid <=> LTD4 + 5-L-Glutamyl amino acid  (cytosol)
   Genes: NOEMGP_01430 or NOEMGP_11030 or NOEMGP_12255 or NOEMGP_15245 or NOEMGP_22290

7. (5-L-glutamyl)-peptide:amino-acid 5-glutamyltransferase (rxn06608_c0), EC 2.3.2.2
   H+ + (5-L-Glutamyl)-peptide + Amino acid <=> Peptide + 5-L-Glutamyl amino acid  (cytosol)
   Genes: NOEMGP_01430 or NOEMGP_11030 or NOEMGP_12255 or NOEMGP_15245 or NOEMGP_22290

8. (5-L-glutamyl)-peptide:taurine 5-glutamyltransferase (rxn06025_c0), EC 2.3.2.2
   H+ + Taurine + (5-L-Glutamyl)-peptide <=> 5-Glutamyl-taurine + Peptide  (cytosol)
   Genes: NOEMGP_01430 or NOEMGP_11030 or NOEMGP_12255 or NOEMGP_15245 or NOEMGP_22290

9. (5-L-glutamyl)-peptide:Se-Methylselenocysteine 5-glutamyltransferase (rxn06817_c0), EC 2.3.2.2
   H+ + (5-L-Glutamyl)-peptide + Se-Methylselenocysteine <=> Peptide + 5-L-Glutamyl-Se-methylselenocysteine  (cytosol)
   Genes: NOEMGP_01430 or NOEMGP_11030 or NOEMGP_12255 or NOEMGP_15245 or NOEMGP_22290

10. glutathione:L-amino-acid 5-glutamyltransferase (rxn05952_c0), EC 2.3.2.2
   GSH + L-Amino acid <=> Cys-Gly + (5-L-Glutamyl)-L-amino acid  (cytosol)
   Genes: NOEMGP_01430 or NOEMGP_11030 or NOEMGP_12255 or NOEMGP_15245 or NOEMGP_22290

11. gamma-glutamyltranspeptidase family protein (rxn06528_c0), EC 2.3.2.2
   H2O + R-S-Glutathione => L-Glutamate + R-S-Alanylglycine  (cytosol)
   Genes: NOEMGP_01430 or NOEMGP_11030 or NOEMGP_12255 or NOEMGP_15245 or NOEMGP_22290

12. (5-Glutamyl)-peptide:amino-acid 5-glutamyltransferase (rxn11997_c0), EC 2.3.2.2
   H2O + H+ + R-S-Glutathione => L-Glutamate + R-S-Cysteinylglycine  (cytosol)
   Genes: NOEMGP_01430 or NOEMGP_11030 or NOEMGP_12255 or NOEMGP_15245 or NOEMGP_22290

Genes: NOEMGP_01430, NOEMGP_11030, NOEMGP_12255, NOEMGP_15245, NOEMGP_22290